MD3_refined (SystemsBioinformatics/pub-data): genome-scale metabolic model of Lactiplantibacillus plantarum WCFS1
File MD3_refined.mat in the GitHub repository SystemsBioinformatics/pub-data.

The model has 1140 reactions, 1262 metabolites and 698 genes. Metabolites by compartment: cytosol 1006, periplasm 146, extracellular space 109, compartment u 1.

Subsystems (reactions, genes):
- MetaDraft reactions usr-iNF517: 385, 339
- MetaDraft reactions usr-iML1515: 237, 119
- Exchange: 234, 216
- MetaDraft reactions usr-iYO844: 201, 106
- Transport: 120, 106
- Transport, Inner Membrane: 98, 42
- Reactions with no subsystem: 64, 43
- Amino acids and related molecules: 62, 13
- MetaDraft reactions usr-iHN637: 58, 36
- MetaDraft reactions usr-iSB619: 49, 34
- MetaDraft reactions usr-iAF987: 48, 8
- Cofactor and Prosthetic Group Biosynthesis: 42, 28
- Alternate Carbon Metabolism: 38, 36
- Nucleotide Salvage Pathway: 36, 16
- Carbohydrates and related molecules: 33, 18
- Amino Acid Metabolism: 33, 28
- MetaDraft reactions usr-iJN678: 32, 8
- Nucleotides and nucleic acids: 28, 11
- Glycerophospholipid Metabolism: 27, 4
- MetaDraft reactions usr-iSFxv_1172: 23, 9
- Fatty acid biosynthesis: 21, 3
- MetaDraft reactions usr-iLJ478: 18, 11
- MetaDraft reactions usr-iNJ661: 18, 9
- Cell Envelope Biosynthesis: 17, 9
- Folate Metabolism: 16, 12
- MetaDraft reactions usr-iYL1228: 15, 9
- Murein Recycling: 15, 6
- MetaDraft reactions usr-stm: 14, 13
- Fatty Acid  Biosynthesis: 14, 3
- MetaDraft reactions usr-iJB785: 14, 16
- MetaDraft reactions usr-iPC815: 13, 4
- Nucleotide Salvage Pathways: 12, 7
- MetaDraft reactions usr-iJN746: 11, 5
- Methionine Metabolism: 9, 8
- Cell wall: 8, 10
- Lipopolysaccharide Biosynthesis / Recycling: 8, 5
- Pyruvate metabolism: 8, 9
- Inorganic Ion Transport and Metabolism: 7, 4
- Murein Biosynthesis: 7, 4
- PHAs Metabolism: 7, 1
- Pyruvate Metabolism: 7, 6
- Lipids: 6, 4
- GlycolysisGluconeogenesis: 6, 8
- Glyoxylate Metabolism: 5, 2
- Arginine and Proline Metabolism: 5, 5
- Oxidative Phosphorylation: 5, 4
- Membrane bioenergetics: 4, 6
- Carbohydrate Metabolism: 4, 2
- Cysteine Metabolism: 4, 3
- Glycerolipid Metabolism: 4, 3
- MetaDraft reactions usr-iSbBS512_1146: 4, 2
- Unassigned: 4, 2
- Transport Inner Membrane: 4, 3
- Glycine and Serine Metabolism: 4, 3
- Vitamins Cofactor Biosynthesis: 4, 3
- Tyrosine, Tryptophan, and Phenylalanine Metabolism: 3, 1
- Other function: 3, 3
- Histidine metabolism: 3, 3
- Coenzymes and prosthetic groups: 3, 3
- Sterol Biosynthesis: 3, 3
- Cofactor biosynthesis: Thiamine (B1): 3, 2
- Tyrosine metabolism: 3, 3
- Galactose Metabolism: 3, 1
- Glycolysis/Gluconeogenesis: 3, 3
- Aminosugar Metabolism: 2, 2
- Tyrosine Tryptophan and Phenylalanine Metabolism: 2, 2
- Calvin cycle/Pentose phosphate pathway: 2, 1
- Oxidative phosphorylation: 2, 1
- tRNA modification: queuosine: 2, 2
- Carotenoid biosynthesis: 2, 1
- Lysine Metabolism: 2, 2
- Nucleotide Metabolism: 2, 2
- Peptidoglycan Metabolism: 2, 1
- Anaplerotic Pathway: 2, 2
- Lipopolysaccharide Biosynthesis,  Recycling: 2, 1
- iron metabolism: 2, 2
- Membrane Lipid Metabolism: 2, 2
- Murein lpp biosynthesis: 2, 2
- Vitamins and Cofactor Biosynthesis: 2, 1
- Valine leucine and isoleucine metabolism: 2, 1
- Phenylalanine Tyrosine Tryptophan Biosynthesis: 2, 1
- Pantothenate and CoA biosynthesis: 2, 1
- Cysteine and Methionine Metabolism: 2, 1
- Transport Extracellular: 2, 6
- aminophosphonate metabolism: 2, 2
- Cofactor Metabolism: 2, 1
- Purine Metabolism: 2, 1
- Phenylalanine, tyrosine and tryptophan biosynthesis: 2, 2
- Cplx Carb: 1, 1
- Fructose and Mannose Metabolism: 1, 1
- Porphyrin and chlorophyll metabolism: 1, 1
- Purine metabolism: 1, 1
- Pentose and Glucuronate Interconversions: 1, 1
- Glycerol Metabolism: 1, 1
- Glutamate metabolism: 1, 1
- Alanine, aspartate and glutamate metabolism: 1, 1
- Lipid Cell Wall Metabolism: 1, 1
- B-Ketoadipate pathway: 1, 1
- Alanine and aspartate metabolism: 1, 1
- PHB byosynthesis: 1, 1
- Cofactor biosynthesis: Lipoate biosynthesis: 1, 1
- Lipopolysaccharide/O-antigen Biosynthesis: 1, 1
- Energy Metabolism: 1, 1
- Membrane Metabolism: 1, 1
- tRNA charging: 1, 1
- Lysine Biosynthesis: 1, 1
- Putative: 1, 1
- Cofactor biosynthesis: Folate biosynthesis: 1, 1
- Other: 1, 1
- Purine and Pyrimidine Biosynthesis: 1, 1
- Putative Transporters: 1, 1
- Biomass and maintenance functions: 1, 2
- amino acid metabolism: 1, 1
- Threonine and Lysine Metabolism: 1, 1
- Benzoate degradation: 1, 1
- Aromatic Compound degradation: 1, 1
- Alternate Carbon source: 1, 3
- Methylglyoxal Metabolism: 1, 2
- Folate biosynthesis: 1, 1
- Pentose Phosphate Cycle: 1, 1
- Alanine and Aspartate Metabolism: 1, 1
- Glycerolipid metabolism: 1, 1
- Homogentisate Pathway: 1, 1
- Cofactor biosynthesis: Biotin biosynthesis: 1, 3
- Phosphate and sulfur: 1, 1
- Phenylalanine tyrosine and tryptophan biosynthesis: 1, 1
- Starch and Sucrose Metabolism: 1, 1
- TCA Cycle: 1, 3